A KEGG organism pathway
Organism: Acetobacter pasteurianus IFO 3283-26 (Prokaryotes > Bacteria > Alphaproteobacteria > Acetobacter)
Derived from the reference map by orthology, which does not show that the pathway is active here.
Only part of this genome's gene assignments is listed here.

Reactions
- di-trans,poly-cis-Undecaprenyl diphosphate => di-trans,poly-cis-Undecaprenyl phosphate. di-trans,poly-cis-Undecaprenyl diphosphate + H2O <=> di-trans,poly-cis-Undecaprenyl phosphate + Orthophosphate (R05627, EC 3.6.1.27). Catalysed by undecaprenyl-diphosphatase: APA26_11380.

Name of this pathway: Teichoic acid biosynthesis - Acetobacter pasteurianus IFO 3283-26
KEGG pathway apx00552
Class: Metabolism > Glycan biosynthesis and metabolism

Teichoic acids (TAs) are a class of cell surface glycopolymers found in the cell wall of Gram-positive bacteria. They are anionic polymers consisting of glycerol phosphate (GroP) or ribitol phosphate (RboP) repeat units linked by phosphodiester bonds. There are two types of teichoic acids: wall teichoic acid (WTA), which is attached to peptidoglycan by a disaccharide linkage unit, and lipoteichoic acid (LTA), which is attached to the plasma membrane by the Glc-DAG anchor. The repat units of both WTA and LTA may further be modified by glycosyl residues and/or D-alanine esters, generating structural variations.
